Glucosinolate biosynthesis in Mycobacterium gilvum (strain PYR-GCK)
Subsystem of Path2Models BMID000000141073, a genome-scale metabolic model of Mycobacterium gilvum (strain PYR-GCK). It holds 3 reactions and 3 genes.
The model assigns no subsystems; reactions are grouped by the KEGG pathway of their KEGG reaction, so a group may be only a fragment of its pathway. Arrows are two-way because the pipeline did not curate directions.

- 3-methyl-2-oxobutanoate + L-glutamate <-> L-valine zwitterion + 2-oxoglutarate in the intracellular. L-Valine:2-oxoglutarate aminotransferase (EC 2.6.1.42, 2.6.1.6), encoded by Mflv_2940 or Mflv_0279 or MetaCyc_GHK8_2975_MONOMER. KEGG R01214.
- 2-oxoglutarate + L-isoleucine zwitterion <-> (S)-3-methyl-2-oxovalerate + L-glutamate in the intracellular. L-Isoleucine:2-oxoglutarate aminotransferase (EC 2.6.1.42, 2.6.1.67), encoded by Mflv_2940 or MetaCyc_GHK8_2975_MONOMER. KEGG R02199.
- 4-methyl-2-oxopentanoate + L-glutamate <-> L-leucine zwitterion + 2-oxoglutarate in the intracellular. L-Leucine:2-oxoglutarate aminotransferase (EC 2.6.1.42, 2.6.1.6, 2.6.1.67), encoded by Mflv_2940 or MetaCyc_GHK8_2975_MONOMER. KEGG R01090.

Genes: Mflv_2940, Mflv_0279, MetaCyc_GHK8_2975_MONOMER